Butanoate metabolism in Clostridioides difficile QCD 66c26
Subsystem of AGORA2 Clostridioides difficile QCD 66c26, a genome-scale metabolic model of Clostridioides difficile QCD 66c26, version 2.01. It holds 17 reactions and 27 genes.

1. 4-Hydroxybutanoate:NAD+ oxidoreductase (4HBNOX), EC 1.1.1.61
   4-Hydroxybutanoate + NAD+ ⇌ H+ + NADH + Succinic semialdehyde  (cytosol)
   Genes: QAC_RS0211755 or KNZ77_RS11475

2. succinate-semialdehyde dehydrogenase (NAD), reversible (SSALxr), EC 1.2.1.16, 1.2.1.24
   H2O + NAD+ + Succinic semialdehyde ⇌ 2 H+ + NADH + Succinate  (cytosol)

3. succinate-semialdehyde dehydrogenase (NADP), reversible (SSALyr), EC 1.2.1.16
   H2O + NADP+ + Succinic semialdehyde ⇌ 2 H+ + NADPH + Succinate  (cytosol)

4. acetoin dehydrogenase complex (ACTNDH), EC 2.3.1.190
   (R)-Acetoin + CoA + NAD+ ⇌ Acetaldehyde + Acetyl-CoA + H+ + NADH  (cytosol)
   Genes: QAC_RS0200465 and QAC_RS0200460 and QAC_RS0200455 and QAC_RS0200470

5. acetyl-CoA: 4-hydroxybutanoate CoA transferase (ACCOAT), EC 2.8.3.-
   4-Hydroxybutanoate + Acetyl-CoA ⇌ 4-Hydroxybutyryl-CoA + Acetate  (cytosol)
   Genes: QAC_RS0211760

6. 3-hydroxybutyryl-CoA dehydratase (3HBCD), EC 4.2.1.55
   4-Hydroxybutyryl-CoA ⇌ 3-Butenoyl-CoA + H2O  (cytosol)
   Genes: QAC_RS0211770

7. Vinylacetyl-CoA delta3-delta2-isomerase (3BTCOAI), EC 5.3.3.3
   3-Butenoyl-CoA ⇌ crotonoyl-CoA(4-)  (cytosol)
   Genes: QAC_RS0211770

8. acyl-CoA dehydrogenase (butanoyl-CoA) (ACOAD1i)
   crotonoyl-CoA(4-) + H+ + NADH → Butanoyl-CoA + NAD+  (cytosol)
   Genes: QAC_RS0202245 or QAC_RS0205105 or QAC_RS0204195

9. butyrate---acetoacetate CoA-transferase (BCOAACT), EC 2.8.3.9
   Acetoacetate + Butanoyl-CoA ⇌ Acetoacetyl-CoA + Butyrate  (cytosol)
   Genes: QAC_RS0213510 or QAC_RS0213515

10. acetoacetyl-CoA reductase reversible (PHPB2i)
   Acetoacetyl-CoA + H+ + NADPH → (S)-3-hydroxybutanoyl-CoA(4-) + NADP+  (cytosol)
   Genes: (QAC_RS0205125 or KNZ77_RS05255) or (KNZ77_RS05255 or QAC_RS0205125)

11. (S)-3-Hydroxybutanoyl-coa[c] 3-epimerase (3HBCOAE), EC 5.1.2.3
   (S)-3-hydroxybutanoyl-CoA(4-) ⇌ (R)-3-hydroxybutanoyl-CoA(4-)  (cytosol)

12. Butyrate kinase, reversible (BUTKr), EC 2.7.2.7
   ATP + Butyrate ⇌ ADP + Butanoyl phosphate  (cytosol)
   Genes: WP_003420702.1 or QAC_RS0211970 or buk or buk or QAC_RS0200895 or QAC_RS0212240

13. Phosphate butyryltransferase (EC 2.3.1.19) (PBUTT)
   Butanoyl-CoA + phosphate ⇌ Butanoyl phosphate + CoA  (cytosol)
   Genes: QAC_RS0212235 or QAC_RS0200890 or QAC_RS0203730

14. Conversion of crotonoyl-CoA to butyryl-CoA by Bcd-Etf complex (BTCOADH)
   crotonoyl-CoA(4-) + Oxidized ferredoxin + 2 H+ + 2 NADH ⇌ Butanoyl-CoA + Reduced ferredoxin + 2 NAD+  (cytosol)

15. Ferredoxin:NAD oxidoreductase, generating a proton motive force (FDNADOX_H), EC 1.18.1.3
   Reduced ferredoxin [cytosol] + NAD+ [cytosol] ⇌ Oxidized ferredoxin [cytosol] + H+ [extracellular space] + NADH [cytosol]

16. (R)-3-Hydroxybutanoate:NAD+ oxidoreductase (BDH), EC 1.1.1.30
   (R)-3-hydroxybutyrate + NAD+ ⇌ Acetoacetate + H+ + NADH  (cytosol)
   Genes: QAC_RS0213520 or WP_012816323.1

17. Hydroxymethylglutaryl-CoA lyase (HMGL), EC 4.1.3.4
   Hydroxymethylglutaryl-CoA → Acetoacetate + Acetyl-CoA  (cytosol)
   Genes: QAC_RS0204165 or KNZ77_RS04325

Genes: QAC_RS0211770, QAC_RS0211755, KNZ77_RS11475, QAC_RS0211760, QAC_RS0202245, QAC_RS0205105, QAC_RS0204195, QAC_RS0200465, QAC_RS0200460, QAC_RS0200455, QAC_RS0200470, QAC_RS0213510, QAC_RS0213515, QAC_RS0213520, WP_012816323.1, WP_003420702.1, QAC_RS0211970, buk, QAC_RS0200895, QAC_RS0212240, QAC_RS0204165, KNZ77_RS04325, QAC_RS0212235, QAC_RS0200890, QAC_RS0203730, QAC_RS0205125, KNZ77_RS05255